286636.3 (emmamglass/PATHGENN): Inositol phosphate metabolism
Organism: Streptococcus pyogenes MGAS10394
4 reactions and 3 genes.
The model file names no subsystems; reactions are grouped by the subsystem or pathway that their identifiers have in BiGG, VMH, KEGG or MetaCyc, so a group may be only a fragment of its pathway.
Identifiers like amyy:YIM_10550 are KEGG genes, often of other species, which seem to stand in for this genome's matching genes.

1. D-Chiro-Inositol:Nad+ Oxidoreductase (rxn16798_c), EC 1.1.1.18, 1.1.1.369
   (+)-chiro-inositol + NAD ⇌ (2R,3R,4S,5S,6R)-2,3,4,5,6-pentahydroxycyclohexanone + NADH + H+  (cytosol)
   Genes: amyy:YIM_10550

2. 1D-myo-Inositol 1-phosphate phosphohydrolase (rxn30897_c), EC 3.1.3.25
   Inositol 1-phosphate + H2O → Phosphate + L-Inositol  (cytosol)
   Genes: spm:spyM18_1196

3. 1D-myo-Inositol 4-phosphate phosphohydrolase (rxn28169_c), EC 3.1.3.25
   Inositol 4-phosphate + H2O → Phosphate + L-Inositol  (cytosol)
   Genes: spm:spyM18_1196

4. scyllo-inositol:NADP+ oxidoreductase (rxn16801_c), EC 1.1.1.-, 1.1.1.371
   scyllo-Inositol + NADP ⇌ NADPH + H+ + 2-Inosose  (cytosol)
   Genes: spa:M6_Spy0384

Genes: amyy:YIM_10550, spm:spyM18_1196, spa:M6_Spy0384